Fatty acid synthesis in Staphylococcus epidermidis M0881
Subsystem of AGORA2 Staphylococcus epidermidis M0881, a genome-scale metabolic model of Staphylococcus epidermidis M0881, version 2.01. It holds 120 reactions and 13 genes.

- 2-methylpropionyl-ACP,isobutyryl-ACP + H+ + Malonyl-[acyl-carrier protein] → 4-methyl-3-oxo-pentanoyl-ACP + acyl carrier protein + CO2 in the cytosol. 2-methylpropionyl-ACPmalonyl-[acyl-carrier-protein] C-acyltransferase (decarboxylating) (EC 2.3.1.41), encoded by B467_RS10070 and B467_RS10065. MetaNetX MNXR47568.
- 4-methyl-3-oxo-pentanoyl-ACP + H+ + NADPH ⇌ 4-methyl-3-hydroxy-pentanoyl-ACP + NADP+ in the cytosol. 4-methyl-3-oxo-pentanoyl-ACPNADP+ oxidoreductase (EC 1.1.1.100), encoded by B467_RS12030 or B467_RS08890. MetaNetX MNXR27684.
- 3-methylbutanoyl-ACP,isovaleryl-ACP + H+ + Malonyl-[acyl-carrier protein] → 5-methyl-3-oxo-hexanoyl-ACP + acyl carrier protein + CO2 in the cytosol. 3-methylbutanoyl-ACPmalonyl-[acyl-carrier-protein] C-acyltransferase (decarboxylating) (EC 2.3.1.41), encoded by B467_RS10065 and B467_RS10070. MetaNetX MNXR47561.
- 5-methyl-3-oxo-hexanoyl-ACP + H+ + NADPH ⇌ 5-methyl-3-hydroxy-hexanoyl-ACP + NADP+ in the cytosol. 5-methyl-3-oxo-hexanoyl-ACPNADP+ oxidoreductase (EC 1.1.1.100), encoded by B467_RS08890 or B467_RS12030. MetaNetX MNXR27659.
- 5-methyl-3-hydroxy-hexanoyl-ACP → 5-methyl-trans-hex-2-enoyl-ACP + H2O in the cytosol. 5-methyl-3-hydroxy-hexanoyl-ACP hydro-lyase (EC 4.2.1.59), no gene assigned. MetaNetX MNXR27660.
- 5-methyl-trans-hex-2-enoyl-ACP + H+ + NADH → 5-methyl-hexanoyl-ACP + NAD+ in the cytosol. 5-methyl-trans-hex-2-enoyl-ACPNAD+ oxidoreductase (A-specific) (EC 1.3.1.9), encoded by B467_RS09840. MetaNetX MNXR27713.
- 5-methyl-hexanoyl-ACP + H+ + Malonyl-[acyl-carrier protein] → 7-methyl-3-oxo-octanoyl-ACP + acyl carrier protein + CO2 in the cytosol. 5-methyl-hexanoyl-ACPmalonyl-[acyl-carrier-protein] C-acyltransferase (decarboxylating) (EC 2.3.1.41), encoded by B467_RS10070 and B467_RS10065. MetaNetX MNXR47562.
- 7-methyl-3-oxo-octanoyl-ACP + H+ + NADPH ⇌ 7-methyl-3-hydroxy-octanoyl-ACP + NADP+ in the cytosol. 7-methyl-3-oxo-octanoyl-ACPNADP+ oxidoreductase (EC 1.1.1.100), encoded by B467_RS08890 or B467_RS12030. MetaNetX MNXR27663.
- 7-methyl-3-hydroxy-octanoyl-ACP → 7-methyl-trans-oct-2-enoyl-ACP + H2O in the cytosol. 7-methyl-3-hydroxy-octanoyl-ACP hydro-lyase (EC 4.2.1.59), no gene assigned. MetaNetX MNXR27664.
- 7-methyl-trans-oct-2-enoyl-ACP + H+ + NADH → 7-methyl-octanoyl-ACP + NAD+ in the cytosol. 7-methyl-trans-oct-2-enoyl-ACPNAD+ oxidoreductase (A-specific) (EC 1.3.1.9), encoded by B467_RS09840. MetaNetX MNXR27714.
- 7-methyl-octanoyl-ACP + H+ + Malonyl-[acyl-carrier protein] → 9-methyl-3-oxo-decanoyl-ACP + acyl carrier protein + CO2 in the cytosol. 7-methyl-octanoyl-ACPmalonyl-[acyl-carrier-protein] C-acyltransferase (decarboxylating) (EC 2.3.1.41), encoded by B467_RS10070 and B467_RS10065. MetaNetX MNXR47563.
- 9-methyl-3-oxo-decanoyl-ACP + H+ + NADPH ⇌ 9-methyl-3-hydroxy-decanoyl-ACP + NADP+ in the cytosol. 9-methyl-3-oxo-decanoyl-ACPNADP+ oxidoreductase (EC 1.1.1.100), encoded by B467_RS12030 or B467_RS08890. MetaNetX MNXR27667.
- 9-methyl-3-hydroxy-decanoyl-ACP → 9-methyl-trans-dec-2-enoyl-ACP + H2O in the cytosol. 9-methyl-3-hydroxy-decanoyl-ACP hydro-lyase (EC 4.2.1.59), no gene assigned. MetaNetX MNXR27668.
- 9-methyl-trans-dec-2-enoyl-ACP + H+ + NADH → 9-methyl-decanoyl-ACP + NAD+ in the cytosol. 9-methyl-trans-dec-2-enoyl-ACPNAD+ oxidoreductase (A-specific) (EC 1.3.1.9), encoded by B467_RS09840. MetaNetX MNXR27715.
- 9-methyl-decanoyl-ACP + H+ + Malonyl-[acyl-carrier protein] → 11-methyl-3-oxo-dodecanoyl-ACP + acyl carrier protein + CO2 in the cytosol. 9-methyl-decanoyl-ACPmalonyl-[acyl-carrier-protein] C-acyltransferase (decarboxylating) (EC 2.3.1.41), encoded by B467_RS10065 and B467_RS10070. MetaNetX MNXR47564.
- 11-methyl-3-oxo-dodecanoyl-ACP + H+ + NADPH ⇌ 11-methyl-3-hydroxy-dodecanoyl-ACP + NADP+ in the cytosol. 11-methyl-3-oxo-dodecanoyl-ACPNADP+ oxidoreductase (EC 1.1.1.100), encoded by B467_RS12030 or B467_RS08890. MetaNetX MNXR27671.
- 11-methyl-3-hydroxy-dodecanoyl-ACP → 11-methyl-trans-dodec-2-enoyl-ACP + H2O in the cytosol. 11-methyl-3-hydroxy-dodecanoyl-ACP hydro-lyase (EC 4.2.1.59), no gene assigned. MetaNetX MNXR27672.
- 11-methyl-trans-dodec-2-enoyl-ACP + H+ + NADH → 11-methyl-dodecanoyl-ACP + NAD+ in the cytosol. 11-methyl-trans-dodec-2-enoyl-ACPNAD+ oxidoreductase (A-specific) (EC 1.3.1.9), encoded by B467_RS09840. MetaNetX MNXR27716.
- 11-methyl-dodecanoyl-ACP + H+ + Malonyl-[acyl-carrier protein] → 13-methyl-3-oxo-tetra-decanoyl-ACP + acyl carrier protein + CO2 in the cytosol. 11-methyl-dodecanoyl-ACPmalonyl-[acyl-carrier-protein] C-acyltransferase (decarboxylating) (EC 2.3.1.41), encoded by B467_RS10070 and B467_RS10065. MetaNetX MNXR47565.
- 13-methyl-3-oxo-tetra-decanoyl-ACP + H+ + NADPH ⇌ 13-methyl-3-hydroxy-tetra-decanoyl-ACP + NADP+ in the cytosol. 13-methyl-3-oxo-tetra-decanoyl-ACPNADP+ oxidoreductase (EC 1.1.1.100), encoded by B467_RS08890 or B467_RS12030. MetaNetX MNXR27675.
- 13-methyl-3-hydroxy-tetra-decanoyl-ACP → 13-methyl-trans-tetra-dec-2-enoyl-ACP + H2O in the cytosol. 13-methyl-3-hydroxy-tetra-decanoyl-ACP hydro-lyase (EC 4.2.1.59), no gene assigned. MetaNetX MNXR27676.
- 13-methyl-trans-tetra-dec-2-enoyl-ACP + H+ + NADH → 13-methyl-tetra-decanoyl-ACP + NAD+ in the cytosol. 13-methyl-trans-tetra-dec-2-enoyl-ACPNAD+ oxidoreductase (A-specific) (EC 1.3.1.9), encoded by B467_RS09840. MetaNetX MNXR27717.
- 13-methyl-tetra-decanoyl-ACP + H+ + Malonyl-[acyl-carrier protein] → 15-methyl-3-oxo-hexa-decanoyl-ACP + acyl carrier protein + CO2 in the cytosol. 13-methyl-tetra-decanoyl-ACPmalonyl-[acyl-carrier-protein] C-acyltransferase (decarboxylating) (EC 2.3.1.41), encoded by B467_RS10070 and B467_RS10065. MetaNetX MNXR47566.
- 15-methyl-3-oxo-hexa-decanoyl-ACP + H+ + NADPH ⇌ 15-methyl-3-hydroxy-hexa-decanoyl-ACP + NADP+ in the cytosol. 15-methyl-3-oxo-hexa-decanoyl-ACPNADP+ oxidoreductase (EC 1.1.1.100), encoded by B467_RS08890 or B467_RS12030. MetaNetX MNXR27679.
- 15-methyl-3-hydroxy-hexa-decanoyl-ACP → 15-methyl-trans-hexa-dec-2-enoyl-ACP + H2O in the cytosol. 15-methyl-3-hydroxy-hexa-decanoyl-ACP hydro-lyase (EC 4.2.1.59), no gene assigned. MetaNetX MNXR27680.
- 15-methyl-trans-hexa-dec-2-enoyl-ACP + H+ + NADH → 15-methyl-hexa-decanoyl-ACP + NAD+ in the cytosol. 15-methyl-trans-hexa-dec-2-enoyl-ACPNAD+ oxidoreductase (A-specific) (EC 1.3.1.9), encoded by B467_RS09840. MetaNetX MNXR27718.
- 2-methylbutanoyl-ACP,2-methylbutyryl-ACP + H+ + Malonyl-[acyl-carrier protein] → 4-methyl-3-oxo-hexanoyl-ACP + acyl carrier protein + CO2 in the cytosol. 4-methyl-3-oxo-hexanoyl-ACPmalonyl-[acyl-carrier-protein] C-acyltransferase (decarboxylating) (EC 2.3.1.41), encoded by B467_RS10065 and B467_RS10070. MetaNetX MNXR47554.
- 4-methyl-3-oxo-hexanoyl-ACP + H+ + NADPH ⇌ 4-methyl-3-hydroxy-hexanoyl-ACP + NADP+ in the cytosol. 4-methyl-3-oxo-hexanoyl-ACPNADP+ oxidoreductase (EC 1.1.1.100), encoded by B467_RS08890 or B467_RS12030. MetaNetX MNXR27634.
- 4-methyl-3-hydroxy-hexanoyl-ACP → 4-methyl-trans-hex-2-enoyl-ACP + H2O in the cytosol. 4-methyl-3-hydroxy-hexanoyl-ACP hydro-lyase (EC 4.2.1.59), no gene assigned. MetaNetX MNXR27635.
- 4-methyl-trans-hex-2-enoyl-ACP + H+ + NADH → 4-methyl-hexanoyl-ACP + NAD+ in the cytosol. 4-methyl-trans-hex-2-enoyl-ACPNAD+ oxidoreductase (A-specific) (EC 1.3.1.9), encoded by B467_RS09840. MetaNetX MNXR27707.
- 4-methyl-hexanoyl-ACP + H+ + Malonyl-[acyl-carrier protein] → 6-methyl-3-oxo-octanoyl-ACP + acyl carrier protein + CO2 in the cytosol. 4-methyl-hexanoyl-ACPmalonyl-[acyl-carrier-protein] C-acyltransferase (decarboxylating) (EC 2.3.1.41), encoded by B467_RS10065 and B467_RS10070. MetaNetX MNXR47555.
- 6-methyl-3-oxo-octanoyl-ACP + H+ + NADPH ⇌ 6-methyl-3-hydroxy-octanoyl-ACP + NADP+ in the cytosol. 6-methyl-3-oxo-octanoyl-ACPNADP+ oxidoreductase (EC 1.1.1.100), encoded by B467_RS12030 or B467_RS08890. MetaNetX MNXR27638.
- 6-methyl-3-hydroxy-octanoyl-ACP → 6-methyl-trans-oct-2-enoyl-ACP + H2O in the cytosol. 6-methyl-3-hydroxy-octanoyl-ACP hydro-lyase (EC 4.2.1.59), no gene assigned. MetaNetX MNXR27639.
- 6-methyl-trans-oct-2-enoyl-ACP + H+ + NADH → 6-methyl-octanoyl-ACP + NAD+ in the cytosol. 6-methyl-trans-oct-2-enoyl-ACPNAD+ oxidoreductase (A-specific) (EC 1.3.1.9), encoded by B467_RS09840. MetaNetX MNXR27708.
- 6-methyl-octanoyl-ACP + H+ + Malonyl-[acyl-carrier protein] → 8-methyl-3-oxo-decanoyl-ACP + acyl carrier protein + CO2 in the cytosol. 6-methyl-octanoyl-ACPmalonyl-[acyl-carrier-protein] C-acyltransferase (decarboxylating) (EC 2.3.1.41), encoded by B467_RS10065 and B467_RS10070. MetaNetX MNXR47556.
- 8-methyl-3-oxo-decanoyl-ACP + H+ + NADPH ⇌ 8-methyl-3-hydroxy-decanoyl-ACP + NADP+ in the cytosol. 8-methyl-3-oxo-decanoyl-ACPNADP+ oxidoreductase (EC 1.1.1.100), encoded by B467_RS08890 or B467_RS12030. MetaNetX MNXR27642.
- 8-methyl-3-hydroxy-decanoyl-ACP → 8-methyl-trans-dec-2-enoyl-ACP + H2O in the cytosol. 8-methyl-3-hydroxy-decanoyl-ACP hydro-lyase (EC 4.2.1.59), no gene assigned. MetaNetX MNXR27643.
- 8-methyl-trans-dec-2-enoyl-ACP + H+ + NADH → 8-methyl-decanoyl-ACP + NAD+ in the cytosol. 8-methyl-trans-dec-2-enoyl-ACPNAD+ oxidoreductase (A-specific) (EC 1.3.1.9), encoded by B467_RS09840. MetaNetX MNXR27709.
- 8-methyl-decanoyl-ACP + H+ + Malonyl-[acyl-carrier protein] → 10-methyl-3-oxo-dodecanoyl-ACP + acyl carrier protein + CO2 in the cytosol. 8-methyl-decanoyl-ACPmalonyl-[acyl-carrier-protein] C-acyltransferase (decarboxylating) (EC 2.3.1.41), encoded by B467_RS10065 and B467_RS10070. MetaNetX MNXR47557.
- 10-methyl-3-oxo-dodecanoyl-ACP + H+ + NADPH ⇌ 10-methyl-3-hydroxy-dodecanoyl-ACP + NADP+ in the cytosol. 10-methyl-3-oxo-dodecanoyl-ACPNADP+ oxidoreductase (EC 1.1.1.100), encoded by B467_RS08890 or B467_RS12030. MetaNetX MNXR27646.
- 10-methyl-3-hydroxy-dodecanoyl-ACP → 10-methyl-trans-dodec-2-enoyl-ACP + H2O in the cytosol. 10-methyl-3-hydroxy-dodecanoyl-ACP hydro-lyase (EC 4.2.1.59), no gene assigned. MetaNetX MNXR27647.
- 10-methyl-trans-dodec-2-enoyl-ACP + H+ + NADH → 10-methyl-dodecanoyl-ACP + NAD+ in the cytosol. 10-methyl-trans-dodec-2-enoyl-ACPNAD+ oxidoreductase (A-specific) (EC 1.3.1.9), encoded by B467_RS09840. MetaNetX MNXR27710.
- 10-methyl-dodecanoyl-ACP + H+ + Malonyl-[acyl-carrier protein] → 12-methyl-3-oxo-tetra-decanoyl-ACP + acyl carrier protein + CO2 in the cytosol. 10-methyl-dodecanoyl-ACPmalonyl-[acyl-carrier-protein] C-acyltransferase (decarboxylating) (EC 2.3.1.41), encoded by B467_RS10070 and B467_RS10065. MetaNetX MNXR47558.
- 12-methyl-3-oxo-tetra-decanoyl-ACP + H+ + NADPH ⇌ 12-methyl-3-hydroxy-tetra-decanoyl-ACP + NADP+ in the cytosol. 12-methyl-3-oxo-tetra-decanoyl-ACPNADP+ oxidoreductase (EC 1.1.1.100), encoded by B467_RS12030 or B467_RS08890. MetaNetX MNXR27650.
- 12-methyl-3-hydroxy-tetra-decanoyl-ACP → 12-methyl-trans-tetra-dec-2-enoyl-ACP + H2O in the cytosol. 12-methyl-3-hydroxy-tetra-decanoyl-ACP hydro-lyase (EC 4.2.1.59), no gene assigned. MetaNetX MNXR27651.
- 12-methyl-trans-tetra-dec-2-enoyl-ACP + H+ + NADH → 12-methyl-tetra-decanoyl-ACP + NAD+ in the cytosol. 12-methyl-trans-tetra-dec-2-enoyl-ACPNAD+ oxidoreductase (A-specific) (EC 1.3.1.9), encoded by B467_RS09840. MetaNetX MNXR27711.
- 12-methyl-tetra-decanoyl-ACP + H+ + Malonyl-[acyl-carrier protein] → 14-methyl-3-oxo-hexa-decanoyl-ACP + acyl carrier protein + CO2 in the cytosol. 12-methyl-tetra-decanoyl-ACPmalonyl-[acyl-carrier-protein] C-acyltransferase (decarboxylating) (EC 2.3.1.41), encoded by B467_RS10065 and B467_RS10070. MetaNetX MNXR47559.
- 14-methyl-3-oxo-hexa-decanoyl-ACP + H+ + NADPH ⇌ 14-methyl-3-hydroxy-hexa-decanoyl-ACP + NADP+ in the cytosol. 14-methyl-3-oxo-hexa-decanoyl-ACPNADP+ oxidoreductase (EC 1.1.1.100), encoded by B467_RS08890 or B467_RS12030. MetaNetX MNXR27654.
- 14-methyl-3-hydroxy-hexa-decanoyl-ACP → 14-methyl-trans-hexa-dec-2-enoyl-ACP + H2O in the cytosol. 14-methyl-3-hydroxy-hexa-decanoyl-ACP hydro-lyase (EC 4.2.1.59), no gene assigned. MetaNetX MNXR27655.
- 14-methyl-trans-hexa-dec-2-enoyl-ACP + H+ + NADH → 14-methyl-hexa-decanoyl-ACP + NAD+ in the cytosol. 14-methyl-trans-hexa-dec-2-enoyl-ACPNAD+ oxidoreductase (A-specific) (EC 1.3.1.9), encoded by B467_RS09840. MetaNetX MNXR27712.
- 10-methyl-trans-undec-2-enoyl-ACP + H+ + NADH → 10-methyl-undecanoyl-ACP + NAD+ in the cytosol. 10-methyl-trans-undec-2-enoyl-ACPNAD+ oxidoreductase (A-specific) (EC 1.3.1.9), encoded by B467_RS09840. MetaNetX MNXR27722.
- 10-methyl-undecanoyl-ACP + H+ + Malonyl-[acyl-carrier protein] → 12-methyl-3-oxo-tridecanoyl-ACP + acyl carrier protein + CO2 in the cytosol. 10-methyl-undecanoyl-ACPmalonyl-[acyl-carrier-protein] C-acyltransferase (decarboxylating) (EC 2.3.1.41), encoded by B467_RS10070 and B467_RS10065. MetaNetX MNXR47572.
- 12-methyl-3-oxo-tridecanoyl-ACP + H+ + NADPH ⇌ 12-methyl-3-hydroxy-tridecanoyl-ACP + NADP+ in the cytosol. 12-methyl-3-oxo-tridecanoyl-ACPNADP+ oxidoreductase (EC 1.1.1.100), encoded by B467_RS08890 or B467_RS12030. MetaNetX MNXR27700.
- 12-methyl-trans-tridec-2-enoyl-ACP + H+ + NADH → 12-methyl-tridecanoyl-ACP + NAD+ in the cytosol. 12-methyl-trans-tridec-2-enoyl-ACPNAD+ oxidoreductase (A-specific) (EC 1.3.1.9), encoded by B467_RS09840. MetaNetX MNXR27723.
- 12-methyl-tridecanoyl-ACP + H+ + Malonyl-[acyl-carrier protein] → 14-methyl-3-oxo-pentadecanoyl-ACP + acyl carrier protein + CO2 in the cytosol. 12-methyl-tridecanoyl-ACPmalonyl-[acyl-carrier-protein] C-acyltransferase (decarboxylating) (EC 2.3.1.41), encoded by B467_RS10065 and B467_RS10070. MetaNetX MNXR47573.
- 14-methyl-3-oxo-pentadecanoyl-ACP + H+ + NADPH ⇌ 14-methyl-3-hydroxy-pentadecanoyl-ACP + NADP+ in the cytosol. 14-methyl-3-oxo-pentadecanoyl-ACPNADP+ oxidoreductase (EC 1.1.1.100), encoded by B467_RS12030 or B467_RS08890. MetaNetX MNXR27704.
- 14-methyl-trans-pentadec-2-enoyl-ACP + H+ + NADH → 14-methyl-pentadecanoyl-ACP + NAD+ in the cytosol. 14-methyl-trans-pentadec-2-enoyl-ACPNAD+ oxidoreductase (A-specific) (EC 1.3.1.9), encoded by B467_RS09840. MetaNetX MNXR27724.
- 4-methyl-trans-pent-2-enoyl-ACP + H+ + NADH → 4-methyl-pentanoyl-ACP + NAD+ in the cytosol. 4-methyl-trans-pent-2-enoyl-ACPNAD+ oxidoreductase (A-specific) (EC 1.3.1.9), encoded by B467_RS09840. MetaNetX MNXR27719.
- 4-methyl-pentanoyl-ACP + H+ + Malonyl-[acyl-carrier protein] → 6-methyl-3-oxo-heptanoyl-ACP + acyl carrier protein + CO2 in the cytosol. 4-methyl-pentanoyl-ACPmalonyl-[acyl-carrier-protein] C-acyltransferase (decarboxylating) (EC 2.3.1.41), encoded by B467_RS10070 and B467_RS10065. MetaNetX MNXR47569.
- 6-methyl-3-oxo-heptanoyl-ACP + H+ + NADPH ⇌ 6-methyl-3-hydroxy-heptanoyl-ACP + NADP+ in the cytosol. 6-methyl-3-oxo-heptanoyl-ACPNADP+ oxidoreductase (EC 1.1.1.100), encoded by B467_RS08890 or B467_RS12030. MetaNetX MNXR27688.
- 6-methyl-trans-hept-2-enoyl-ACP + H+ + NADH → 6-methyl-heptanoyl-ACP + NAD+ in the cytosol. 6-methyl-trans-hept-2-enoyl-ACPNAD+ oxidoreductase (A-specific) (EC 1.3.1.9), encoded by B467_RS09840. MetaNetX MNXR27720.
- 6-methyl-heptanoyl-ACP + H+ + Malonyl-[acyl-carrier protein] → 8-methyl-3-oxo-nonanoyl-ACP + acyl carrier protein + CO2 in the cytosol. 6-methyl-heptanoyl-ACPmalonyl-[acyl-carrier-protein] C-acyltransferase (decarboxylating) (EC 2.3.1.41), encoded by B467_RS10070 and B467_RS10065. MetaNetX MNXR47570.
- 8-methyl-3-oxo-nonanoyl-ACP + H+ + NADPH ⇌ 8-methyl-3-hydroxy-nonanoyl-ACP + NADP+ in the cytosol. 8-methyl-3-oxo-nonanoyl-ACPNADP+ oxidoreductase (EC 1.1.1.100), encoded by B467_RS08890 or B467_RS12030. MetaNetX MNXR27692.
- 8-methyl-trans-non-2-enoyl-ACP + H+ + NADH → 8-methyl-nonanoyl-ACP + NAD+ in the cytosol. 8-methyl-trans-non-2-enoyl-ACPNAD+ oxidoreductase (A-specific) (EC 1.3.1.9), encoded by B467_RS09840. MetaNetX MNXR27721.
- 8-methyl-nonanoyl-ACP + H+ + Malonyl-[acyl-carrier protein] → 10-methyl-3-oxo-undecanoyl-ACP + acyl carrier protein + CO2 in the cytosol. 8-methyl-nonanoyl-ACPmalonyl-[acyl-carrier-protein] C-acyltransferase (decarboxylating) (EC 2.3.1.41), encoded by B467_RS10070 and B467_RS10065. MetaNetX MNXR47571.
- 10-methyl-3-oxo-undecanoyl-ACP + H+ + NADPH ⇌ 10-methyl-3-hydroxy-undecanoyl-ACP + NADP+ in the cytosol. 10-methyl-3-oxo-undecanoyl-ACPNADP+ oxidoreductase (EC 1.1.1.100), encoded by B467_RS08890 or B467_RS12030. MetaNetX MNXR27696.
- (R)-3-hydroxybutanoyl-CoA(4-) ⇌ crotonoyl-CoA(4-) + H2O in the cytosol. 3-hydroxyacyl-CoA ((R)-3-hydroxybutanoyl-CoA) (EC 4.2.1.55), encoded by B467_RS02000. MetaNetX MNXR154.
- ATP + CoA + tetradecanoate (n-C14:0) → AMP + Diphosphate + Tetradecanoyl-CoA (n-C14:0CoA) in the cytosol. Fatty-Acid- Coenzyme A Ligase (Tetradecanoate) (EC 6.2.1.3), encoded by B467_RS11945 or EQW00_RS10915 or B467_RS02105.
- ATP + CoA + Hexadecanoate (n-C16:0) → AMP + Palmitoyl-CoA (n-C16:0CoA) + Diphosphate in the cytosol. C160 Fatty Acid Activation (EC 6.2.1.3), encoded by EQW00_RS10915 or B467_RS11945 or B467_RS02105.
- ATP + CoA + Hexadecenoate (n-C16:1) ⇌ AMP + Hexadecenoyl-CoA (n-C16:1CoA) + Diphosphate in the cytosol. Fatty-Acid- Coenzyme A Ligase (Hexadecenoate), encoded by EQW00_RS10915 or B467_RS02105 or B467_RS11945. MetaNetX MNXR99156.
- ATP + CoA + octadecanoate (n-C18:0) → AMP + Diphosphate + Stearoyl-CoA (n-C18:0CoA) in the cytosol. C180 Fatty Acid Activation (EC 6.2.1.3), encoded by EQW00_RS10915 or B467_RS02105 or B467_RS11945.
- ATP + CoA + octadecenoate (n-C18:1) → AMP + Octadecenoyl-CoA (n-C18:1CoA) + Diphosphate in the cytosol. C181 Fatty Acid Activation (EC 6.2.1.3), encoded by B467_RS11945 or EQW00_RS10915 or B467_RS02105.
- ATP + CoA + Fatty acid (Anteiso-C15:0) ⇌ fa4coa,Anteiso-C15:0 CoA Anteisopentadecanoyl-CoA + AMP + Diphosphate in the cytosol. fatty-acid--CoA ligase (ANTEISO15) (EC 6.2.1.3), encoded by B467_RS02105 or EQW00_RS10915 or B467_RS11945. MetaNetX MNXR27602.
- ATP + CoA + Fatty acid (Anteiso-C17:0) ⇌ fa12coa,Anteiso-C17:0 CoA Anteisoheptadecanoyl-CoA + AMP + Diphosphate in the cytosol. fatty-acid--CoA ligase (ANTEISO17) (EC 6.2.1.3), encoded by EQW00_RS10915 or B467_RS11945 or B467_RS02105. MetaNetX MNXR27605.
- ATP + CoA + Fatty acid (Iso-C14:0) ⇌ AMP + fa1coa,Iso-C14:0 CoA Isotetradecanoyl-CoA + Diphosphate in the cytosol. fatty-acid--CoA ligase (ISO14) (EC 6.2.1.3), encoded by EQW00_RS10915 or B467_RS11945 or B467_RS02105. MetaNetX MNXR27601.
- ATP + CoA + Fatty acid (Iso-C15:0) ⇌ AMP + fa3coa,Iso-C15:0 CoA Isopentadecanoyl-CoA + Diphosphate in the cytosol. fatty-acid--CoA ligase (ISO15) (EC 6.2.1.3), encoded by B467_RS11945 or EQW00_RS10915 or B467_RS02105. MetaNetX MNXR27603.
- ATP + CoA + Fatty acid (iso-C16:0) ⇌ AMP + fa6coa,Iso-C16:0 CoA Isohexadecanoyl-CoA + Diphosphate in the cytosol. fatty-acid--CoA ligase (ISO16) (EC 6.2.1.3), encoded by B467_RS11945 or EQW00_RS10915 or B467_RS02105. MetaNetX MNXR27604.
- ATP + CoA + Fatty acid (Iso-C17:0) ⇌ AMP + fa11coa, Iso-C17:0 CoA Isoheptadecanoyl-CoA + Diphosphate in the cytosol. fatty-acid--CoA ligase (ISO17) (EC 6.2.1.3), encoded by EQW00_RS10915 or B467_RS11945 or B467_RS02105. MetaNetX MNXR27606.
- Acetoacetyl-CoA + H+ + NADH ⇌ (S)-3-hydroxybutanoyl-CoA(4-) + NAD+ in the cytosol. 3-hydroxyacyl-CoA dehydrogenase (acetoacetyl-CoA) (EC 1.1.1.35), encoded by ((B467_RS03875 or B467_RS01995 or EQW00_RS03020) and unknown gene) or (EQW00_RS03020 or B467_RS01995 or B467_RS03875). MetaNetX MNXR2899.
- 3-Oxohexanoyl-CoA + H+ + NADH ⇌ (S)-3-Hydroxyhexanoyl-CoA + NAD+ in the cytosol. 3-hydroxyacyl-CoA dehydrogenase (3-oxohexanoyl-CoA) (EC 1.1.1.35), encoded by ((B467_RS03875 or EQW00_RS03020 or B467_RS01995) and unknown gene) or (B467_RS01995 or EQW00_RS03020 or B467_RS03875). MetaNetX MNXR2901.
- 3-Oxooctanoyl-CoA + H+ + NADH ⇌ (S)-3-Hydroxyoctanoyl-CoA + NAD+ in the cytosol. 3-hydroxyacyl-CoA dehydrogenase (3-oxooctanoyl-CoA) (EC 1.1.1.35), encoded by ((EQW00_RS03020 or B467_RS01995 or B467_RS03875) and unknown gene) or (B467_RS03875 or B467_RS01995 or EQW00_RS03020). MetaNetX MNXR2902.
- 3-Oxodecanoyl-CoA + H+ + NADH ⇌ (S)-3-Hydroxydecanoyl-CoA + NAD+ in the cytosol. 3-hydroxyacyl-CoA dehydrogenase (3-oxodecanoyl-CoA) (EC 1.1.1.35), encoded by (unknown gene and (B467_RS03875 or EQW00_RS03020 or B467_RS01995)) or (B467_RS01995 or EQW00_RS03020 or B467_RS03875). MetaNetX MNXR2903.
- 3-Oxododecanoyl-CoA + H+ + NADH ⇌ (S)-3-Hydroxydodecanoyl-CoA + NAD+ in the cytosol. 3-hydroxyacyl-CoA dehydrogenase (3-oxododecanoyl-CoA) (EC 1.1.1.35), encoded by ((B467_RS03875 or B467_RS01995 or EQW00_RS03020) and unknown gene) or (B467_RS03875 or EQW00_RS03020 or B467_RS01995). MetaNetX MNXR2904.
- 3-Oxotetradecanoyl-CoA + H+ + NADH ⇌ (S)-3-Hydroxytetradecanoyl-CoA + NAD+ in the cytosol. 3-hydroxyacyl-CoA dehydrogenase (3-oxotetradecanoyl-CoA) (EC 1.1.1.35), encoded by ((B467_RS03875 or EQW00_RS03020 or B467_RS01995) and unknown gene) or (B467_RS03875 or EQW00_RS03020 or B467_RS01995). MetaNetX MNXR2905.
- 3-oxopalmitoyl-CoA(4-) + H+ + NADH ⇌ (S)-3-Hydroxyhexadecanoyl-CoA + NAD+ in the cytosol. 3-hydroxyacyl-CoA dehydrogenase (3-oxohexadecanoyl-CoA) (EC 1.1.1.35), encoded by (unknown gene and (B467_RS03875 or B467_RS01995 or EQW00_RS03020)) or (B467_RS01995 or EQW00_RS03020 or B467_RS03875). MetaNetX MNXR2906.
- (2S,3S)-3-hydroxy-2-methylbutanoyl-CoA(4-) + NAD+ ⇌ 2-methylacetoacetyl-CoA(4-) + H+ + NADH in the cytosol. 3-hydroxyacyl-CoA dehydrogenase (2-Methylacetoacetyl-CoA) (EC 1.1.1.35), encoded by ((B467_RS03875 or B467_RS01995 or EQW00_RS03020) and unknown gene) or (EQW00_RS03020 or B467_RS01995 or B467_RS03875). MetaNetX MNXR2909.
- (3S)-3-Hydroxyadipyl-CoA + NAD+ → H+ + NADH + 3-Oxoadipyl-CoA in the cytosol. 3-hydroxyadipyl-CoA dehydrogenase (NADH) (EC 1.1.1.35), encoded by (unknown gene and (B467_RS03875 or EQW00_RS03020 or B467_RS01995)) or (B467_RS03875 or EQW00_RS03020 or B467_RS01995). MetaNetX MNXR60328.
- Acetyl-ACP + H+ + Malonyl-[acyl-carrier protein] → acyl carrier protein + Acetoacetyl-ACP + CO2 in the cytosol. beta-ketoacyl-ACP synthase (EC 2.3.1.41), encoded by B467_RS10065 and B467_RS10070. MetaNetX MNXR83172.
- Acetoacetyl-ACP + H+ + NADPH ⇌ (3R)-3-Hydroxyacyl-[acyl-carrier protein] + NADP+ in the cytosol. 3-oxoacyl-[acyl-carrier-protein] reductase (n-C4:0) (EC 1.1.1.100), encoded by B467_RS08890 or B467_RS12030. MetaNetX MNXR74285.
- (3R)-3-Hydroxyacyl-[acyl-carrier protein] → But-2-enoyl-[acyl-carrier protein] + H2O in the cytosol. 3-hydroxyacyl-[acyl-carrier-protein] dehydratase (n-C4:0) (EC 4.2.1.59), no gene assigned. MetaNetX MNXR71008.
- But-2-enoyl-[acyl-carrier protein] + H+ + NADH → Butyryl-ACP (n-C4:0ACP) + NAD+ in the cytosol. enoyl-[acyl-carrier-protein] reductase (NADH) (n-C4:0) (EC 1.3.1.9), encoded by B467_RS09840.
- Butyryl-ACP (n-C4:0ACP) + H+ + Malonyl-[acyl-carrier protein] → 3-Oxohexanoyl-[acyl-carrier protein] + acyl carrier protein + CO2 in the cytosol. 3-oxoacyl-[acyl-carrier-protein] synthase (n-C6:0) (EC 2.3.1.41), encoded by B467_RS10065 and B467_RS10070. MetaNetX MNXR81385.
- 3-Oxohexanoyl-[acyl-carrier protein] + H+ + NADPH ⇌ (R)-3-Hydroxyhexanoyl-[acyl-carrier protein] + NADP+ in the cytosol. 3-oxoacyl-[acyl-carrier-protein] reductase (n-C6:0) (EC 1.1.1.100), encoded by B467_RS12030 or B467_RS08890. MetaNetX MNXR68190.
- (R)-3-Hydroxyhexanoyl-[acyl-carrier protein] → H2O + trans-Hex-2-enoyl-[acyl-carrier protein] in the cytosol. 3-hydroxyacyl-[acyl-carrier-protein] dehydratase (n-C6:0) (EC 4.2.1.59), no gene assigned. MetaNetX MNXR68177.
- H+ + NADH + trans-Hex-2-enoyl-[acyl-carrier protein] → Hexanoyl-ACP (n-C6:0ACP) + NAD+ in the cytosol. enoyl-[acyl-carrier-protein] reductase (NADH) (n-C6:0) (EC 1.3.1.9), encoded by B467_RS09840. MetaNetX MNXR68780.
- H+ + Hexanoyl-ACP (n-C6:0ACP) + Malonyl-[acyl-carrier protein] → 3-Oxooctanoyl-[acyl-carrier protein] + acyl carrier protein + CO2 in the cytosol. 3-oxoacyl-[acyl-carrier-protein] synthase (n-C8:0) (EC 2.3.1.41), encoded by B467_RS10070 and B467_RS10065. MetaNetX MNXR81386.
- 3-Oxooctanoyl-[acyl-carrier protein] + H+ + NADPH ⇌ (R)-3-Hydroxyoctanoyl-[acyl-carrier protein] + NADP+ in the cytosol. 3-oxoacyl-[acyl-carrier-protein] reductase (n-C8:0) (EC 1.1.1.100), encoded by B467_RS08890 or B467_RS12030. MetaNetX MNXR68191.
- (R)-3-Hydroxyoctanoyl-[acyl-carrier protein] → H2O + trans-Oct-2-enoyl-[acyl-carrier protein] in the cytosol. 3-hydroxyacyl-[acyl-carrier-protein] dehydratase (n-C8:0) (EC 4.2.1.59), no gene assigned. MetaNetX MNXR68178.
- H+ + NADH + trans-Oct-2-enoyl-[acyl-carrier protein] → NAD+ + Octanoyl-ACP (n-C8:0ACP) in the cytosol. enoyl-[acyl-carrier-protein] reductase (NADH) (n-C8:0) (EC 1.3.1.9), encoded by B467_RS09840. MetaNetX MNXR68782.
- H+ + Malonyl-[acyl-carrier protein] + Octanoyl-ACP (n-C8:0ACP) → 3-Oxodecanoyl-[acyl-carrier protein] + acyl carrier protein + CO2 in the cytosol. 3-oxoacyl-[acyl-carrier-protein] synthase (n-C10:0) (EC 2.3.1.41), encoded by B467_RS10065 and B467_RS10070. MetaNetX MNXR81380.
- 3-Oxodecanoyl-[acyl-carrier protein] + H+ + NADPH ⇌ (R)-3-Hydroxydecanoyl-[acyl-carrier protein] + NADP+ in the cytosol. 3-oxoacyl-[acyl-carrier-protein] reductase (n-C10:0) (EC 1.1.1.100), encoded by B467_RS12030 or B467_RS08890. MetaNetX MNXR68183.
- (R)-3-Hydroxydecanoyl-[acyl-carrier protein] → H2O + trans-Dec-2-enoyl-[acyl-carrier protein] in the cytosol. 3-hydroxyacyl-[acyl-carrier-protein] dehydratase (n-C10:0) (EC 4.2.1.59), no gene assigned. MetaNetX MNXR68167.
- H+ + NADH + trans-Dec-2-enoyl-[acyl-carrier protein] → Decanoyl-ACP (n-C10:0ACP) + NAD+ in the cytosol. enoyl-[acyl-carrier-protein] reductase (NADH) (n-C10:0) (EC 1.3.1.9), encoded by B467_RS09840. MetaNetX MNXR68768.
- Decanoyl-ACP (n-C10:0ACP) + H+ + Malonyl-[acyl-carrier protein] → 3-Oxododecanoyl-[acyl-carrier protein] + acyl carrier protein + CO2 in the cytosol. 3-oxoacyl-[acyl-carrier-protein] synthase (n-C12:0) (EC 2.3.1.41), encoded by B467_RS10065 and B467_RS10070. MetaNetX MNXR81381.
- 3-Oxododecanoyl-[acyl-carrier protein] + H+ + NADPH ⇌ (R)-3-Hydroxydodecanoyl-[acyl-carrier protein] + NADP+ in the cytosol. 3-oxoacyl-[acyl-carrier-protein] reductase (n-C12:0) (EC 1.1.1.100), encoded by B467_RS08890 or B467_RS12030. MetaNetX MNXR68184.
- (R)-3-Hydroxydodecanoyl-[acyl-carrier protein] → H2O + trans-Dodec-2-enoyl-[acyl-carrier protein] in the cytosol. 3-hydroxyacyl-[acyl-carrier-protein] dehydratase (n-C12:0) (EC 4.2.1.59), no gene assigned. MetaNetX MNXR68168.
- H+ + NADH + trans-Dodec-2-enoyl-[acyl-carrier protein] → Dodecanoyl-ACP (n-C12:0ACP) + NAD+ in the cytosol. enoyl-[acyl-carrier-protein] reductase (NADH) (n-C12:0) (EC 1.3.1.9), encoded by B467_RS09840. MetaNetX MNXR68770.
- Dodecanoyl-ACP (n-C12:0ACP) + H+ + Malonyl-[acyl-carrier protein] → 3-Oxotetradecanoyl-[acyl-carrier protein] + acyl carrier protein + CO2 in the cytosol. 3-oxoacyl-[acyl-carrier-protein] synthase (n-C14:0) (EC 2.3.1.41), encoded by B467_RS10065 and B467_RS10070. MetaNetX MNXR81382.
- 3-Oxotetradecanoyl-[acyl-carrier protein] + H+ + NADPH ⇌ (R)-3-Hydroxytetradecanoyl-[acyl-carrier protein] + NADP+ in the cytosol. 3-oxoacyl-[acyl-carrier-protein] reductase (n-C14:0) (EC 1.1.1.100), encoded by B467_RS12030 or B467_RS08890. MetaNetX MNXR68185.
- (R)-3-Hydroxytetradecanoyl-[acyl-carrier protein] → H2O + trans-Tetradec-2-enoyl-[acyl-carrier protein] in the cytosol. 3-hydroxyacyl-[acyl-carrier-protein] dehydratase (n-C14:0) (EC 4.2.1.59), no gene assigned. MetaNetX MNXR68170.
- H+ + NADH + trans-Tetradec-2-enoyl-[acyl-carrier protein] → Myristoyl-ACP (n-C14:0ACP) + NAD+ in the cytosol. enoyl-[acyl-carrier-protein] reductase (NADH) (n-C14:0) (EC 1.3.1.9), encoded by B467_RS09840. MetaNetX MNXR68773.
- H+ + Malonyl-[acyl-carrier protein] + Myristoyl-ACP (n-C14:0ACP) → 3-Oxohexadecanoyl-[acyl-carrier protein] + acyl carrier protein + CO2 in the cytosol. 3-oxoacyl-[acyl-carrier-protein] synthase (n-C16:0) (EC 2.3.1.41), encoded by B467_RS10070 and B467_RS10065. MetaNetX MNXR81383.
- 3-Oxohexadecanoyl-[acyl-carrier protein] + H+ + NADPH ⇌ R-3-hydroxypalmitoyl-[acyl-carrier protein] + NADP+ in the cytosol. 3-oxoacyl-[acyl-carrier-protein] reductase (n-C16:0) (EC 1.1.1.100), encoded by B467_RS12030 or B467_RS08890. MetaNetX MNXR68186.
- R-3-hydroxypalmitoyl-[acyl-carrier protein] → H2O + trans-Hexadec-2-enoyl-[acyl-carrier protein] in the cytosol. 3-hydroxyacyl-[acyl-carrier-protein] dehydratase (n-C16:0) (EC 4.2.1.59), no gene assigned. MetaNetX MNXR68172.
- H+ + NADH + trans-Hexadec-2-enoyl-[acyl-carrier protein] → NAD+ + Palmitoyl-ACP (n-C16:0ACP) in the cytosol. enoyl-[acyl-carrier-protein] reductase (NADH) (n-C16:0) (EC 1.3.1.9), encoded by B467_RS09840. MetaNetX MNXR74372.
- H+ + Malonyl-[acyl-carrier protein] + Palmitoyl-ACP (n-C16:0ACP) → 3-Oxooctadecanoyl-[acyl-carrier protein] + acyl carrier protein + CO2 in the cytosol. 3-oxoacyl-[acyl-carrier-protein] synthase (n-C18:0) (EC 2.3.1.41), encoded by B467_RS10070 and B467_RS10065. MetaNetX MNXR79893.
- 3-Oxooctadecanoyl-[acyl-carrier protein] + H+ + NADPH ⇌ (R)-3-Hydroxyoctadecanoyl-[acyl-carrier protein] + NADP+ in the cytosol. 3-oxoacyl-[acyl-carrier-protein] reductase (n-C18:0) (EC 1.1.1.100), encoded by B467_RS12030 or B467_RS08890. MetaNetX MNXR27735.
- (R)-3-Hydroxyoctadecanoyl-[acyl-carrier protein] → H2O + trans-octadec-2-enoyl-[acyl-carrier protein] in the cytosol. 3-hydroxyacyl-[acyl-carrier-protein] dehydratase (n-C18:0) (EC 4.2.1.59), no gene assigned. MetaNetX MNXR27736.
- H+ + NADH + trans-octadec-2-enoyl-[acyl-carrier protein] → NAD+ + Octadecanoyl-ACP (n-C18:0ACP) in the cytosol. enoyl-[acyl-carrier-protein] reductase (NADH) (n-C18:0) (EC 1.3.1.9), encoded by B467_RS09840. MetaNetX MNXR27738.
- arachidyl coenzyme A + H2O ⇌ arachidate + CoA + H+ in the cytosol. Palmitoyl Coenzyme A Hydrolase, encoded by WP_001831194.1. MetaNetX MNXR103462.

Genes: B467_RS12030, B467_RS08890, B467_RS10065, B467_RS10070, B467_RS09840, B467_RS02000, B467_RS11945, EQW00_RS10915, B467_RS02105, B467_RS03875, B467_RS01995, EQW00_RS03020, WP_001831194.1